Pathway: Nitrogen cycle - Burkholderia contaminans
KEGG pathway bcon01310
Organism: Burkholderia contaminans (Prokaryotes > Bacteria > Betaproteobacteria > Burkholderia)
The steps and any description are KEGG's general ones. This genome's genes are matched to them by orthology.
Class: Pathway map

This map is essentially the same as map00910 Nitrogen metabolism, but an emphasis here is how chemical compounds are transformed as a biogeochemical cycle and how different microorganisms are involved in specific transformation processes represented by KEGG module M numbers. They include: nitrogen fixation of converting atmospheric nitrogen to ammonia by diazotrophs, such as Rhizobium and Klebsiella, nitrification or oxidation of ammonia to nitrite and nitrate by denitrifying bacteria, such as Nitrosospira, denitrification or reduction of nitrate ultimately to molecular nitrogen by denitrifying bacteria, such as Pseudomonas, dissimilatory nitrate reduction from nitrate to ammonia by many bacteria including Enterobacteria, and annamox or anaerobic ammonium oxidation for conversion of nitrite and ammonium ion directly to molecular nitrogen by certain Planctomycetota. In the nitrogen cycle, eukaryotes are involved only in the energy-consuming assimilatory nitrate reduction. More details of organism groups responsible for each transformation step can be viewed from Taxonomy mapping.

## Dissimilatory nitrate reduction, nitrate => ammonia (module M00530, complete in this genome)
Step 1: Nitrate => Nitrite. Nitrite + Acceptor + H2O <=> Nitrate + Reduced acceptor (R00798, EC 1.7.99.-). Catalysed by nitrate reductase / nitrite oxidoreductase, alpha subunit: narZ (NL30_31060); nitrate reductase / nitrite oxidoreductase, beta subunit: narH (NL30_31055); nitrate reductase gamma subunit: NL30_31045. Alternatively: Nitrate + Hydroquinone <=> Nitrite + Quinone + H2O (R09497, EC 1.7.5.1). Catalysed by nitrate reductase / nitrite oxidoreductase, alpha subunit: narZ; nitrate reductase / nitrite oxidoreductase, beta subunit: narH; nitrate reductase gamma subunit: NL30_31045.
Step 2: Nitrite => Ammonia. Ammonia + 3 NAD+ + 2 H2O <=> Nitrite + 3 NADH + 3 H+ (R00787, EC 1.7.1.15). Catalysed by nitrite reductase (NADH) large subunit: NL30_03735; nitrite reductase (NADH) small subunit: NL30_03740.

## Modules complete in this genome
Dissimilatory nitrate reduction, nitrate => ammonia (M00530)
